AGORA2 Bifidobacterium bifidum BGN4: Glutamate metabolism
Organism: Bifidobacterium bifidum BGN4
7 reactions and 9 genes.

1. glutamate racemase, EC 5.1.1.3
   D-Glutamate <=> L-glutamate  (cytosol)
   Genes: 484020.3.437.peg

2. L-Alanine Transaminase, EC 2.6.1.2
   2-Oxoglutarate + L-alanine <=> L-glutamate + Pyruvate  (cytosol)
   Genes: 484020.3.833.peg

3. Glutamine Synthetase, EC 6.3.1.2
   ATP + L-glutamate + Ammonium => ADP + L-glutamine + H+ + phosphate  (cytosol)
   Genes: 484020.3.507_18.peg or 484020.3.676_18.peg

4. L-Glutamate:NADP+ oxidoreductase (transaminating), EC 1.4.1.13
   2 L-glutamate + NADP+ <=> 2-Oxoglutarate + L-glutamine + H+ + NADPH  (cytosol)
   Genes: 484020.6.peg.859 and 484020.6.peg.858

5. glutamate dehydrogenase (NADP), EC 1.4.1.4
   L-glutamate + H2O + NADP+ <=> 2-Oxoglutarate + H+ + NADPH + Ammonium  (cytosol)
   Genes: 484020.3.17_8.peg

6. glutamate synthase (NADH2), EC 1.4.1.13
   2-Oxoglutarate + L-glutamine + H+ + NADH => 2 L-glutamate + NAD+  (cytosol)
   Genes: 484020.3.835_1.peg or 484020.3.836_2.peg

7. glutamate synthase (NADPH), EC 1.4.1.13
   2-Oxoglutarate + L-glutamine + H+ + NADPH => 2 L-glutamate + NADP+  (cytosol)
   Genes: 484020.6.peg.858 and 484020.6.peg.859